Corynebacterium_ureicelerivorans (opencobra/cobratoolbox), a genome-scale metabolic model of Corynebacterium ureicelerivorans: subsystems with one or two reactions

- Water + 4-nitrophenyl phosphate(2-) => proton + hydrogenphosphate + 4-Hydroxynitrobenzene, p-Nitrophenol in the cytosol. 4-Nitrophenyl phosphate phosphohydrolase, encoded by g.244935.CDS.1719 or g.244935.CDS.749.
- Water + Benzamide => Ammonium + benzoate in the cytosol. Acylamide aminohydrolase, encoded by g.244935.CDS.1800.
Subsystem: Aminobenzoate degradation

- D-Galactarate => Water + 5-Dehydro-4-deoxy-D-glucarate in the cytosol. galactarate dehydratase (EC 4.2.1.42), encoded by g.244935.CDS.441.
Subsystem: Ascorbate and aldarate metabolism

- proton + Nicotinamide adenine dinucleotide phosphate - reduced + L-Glutamyl-tRNA(Glu) => Nicotinamide adenine dinucleotide phosphate + L-Glutamate 1-semialdehyde + tRNA (Glu) in the cytosol. glutamyl-tRNA reductase (EC 1.2.1.70), encoded by g.244935.CDS.996.
- L-glutamate(1-) + ATP + tRNA (Glu) => AMP + Diphosphate + L-Glutamyl-tRNA(Glu) in the cytosol. Glutamyl-tRNA synthetase (EC 6.1.1, 6.1.1.17, 6.1.1.24), encoded by g.244935.CDS.1457.
Subsystem: tRNA Charging

- Water + GTP => proton + 7,8-dihydroneopterin 3'-triphosphate(4-) + Formate in the cytosol. GTP cyclohydrolase I (EC 3.5.4.16), encoded by g.244935.CDS.1723.
Subsystem: Tetrahydrobiopterin metabolism

- Nicotinamide adenine dinucleotide - reduced + 2 O2 + 2 Nitric oxide => proton + Nicotinamide adenine dinucleotide + 2 Nitrate in the cytosol. nitric oxide dioxygenase (EC 1.14.12.17), encoded by g.244935.CDS.2078.
- Nicotinamide adenine dinucleotide phosphate - reduced + 2 O2 + 2 Nitric oxide => proton + Nicotinamide adenine dinucleotide phosphate + 2 Nitrate in the cytosol. nitric oxide dioxygenase (EC 1.14.12.17), encoded by g.244935.CDS.2078.
Subsystem: Nitrogen metabolism

- Water + Phosphonoacetaldehyde => hydrogenphosphate + acetaldehyde in the cytosol. phosphonoacetaldehyde hydrolase, encoded by g.244935.CDS.662.
Subsystem: Aminophosphonate Metabolism

- Nicotinamide adenine dinucleotide phosphate + Protein dithiol <=> proton + Nicotinamide adenine dinucleotide phosphate - reduced + Protein disulfide in the cytosol. NADPH protein-disulfide oxidoreductase, encoded by g.244935.CDS.1831 or g.244935.CDS.2046 or g.244935.CDS.2122 or g.244935.CDS.1034 or g.244935.CDS.1427.
- Water + Oxidized thioredoxin + Peptide-L-methionine <=> Reduced thioredoxin + Peptide-L-methionine (R)-S-oxide in the cytosol. Peptide-methionine thioredoxin-disulfide S-oxidoreductase, encoded by g.244935.CDS.1353.
Subsystem: Others

- Nicotinamide adenine dinucleotide + All-trans-Retinol <=> proton + Nicotinamide adenine dinucleotide - reduced + All-trans-Retinal in the cytosol. retinol dehydrogenase (all-trans) (EC 1.1.1.1, 1.1.1.105), encoded by g.244935.CDS.772 or g.244935.CDS.2092.
Subsystem: Vitamin A metabolism

- Water + choloyl-CoA(4-) => proton + Coenzyme A + Cholate in the cytosol. RE1834, encoded by g.244935.CDS.722.
- Nicotinamide adenine dinucleotide + 5beta-cholestane-3alpha,7alpha,26-triol <=> proton + Nicotinamide adenine dinucleotide - reduced + 3alpha,7alpha-dihydroxy-5beta-cholestan-26-al in the cytosol. alcohol dehydrogenase Bile acid biosynthesis EC:1.1.1.1, encoded by g.244935.CDS.772 or g.244935.CDS.2092.
Subsystem: Bile acid synthesis

- ATP + N-[(R)-pantothenoyl]-L-cysteinate <=> proton + ADP + N-((R)-4-Phosphopantothenoyl)-L-cysteine in the cytosol. ATP:pantothenate 4-phosphotransferase Pantothenate and CoA biosynthesis EC:2.7.1.33, encoded by g.244935.CDS.71.
Subsystem: CoA catabolism